output_orthofinder_from_UTI89 (PaulineGHG/aucomana): octanoyl-[acyl-carrier protein] biosynthesis (mitochondria, yeast)
Organism: an organism or community that the file does not name
8 reactions and 5 genes.

reaction | equation | compartment | EC | gene rule | PMID
RXN-9514: acetoacetyl-[acyl-carrier protein] reductase | an acetoacetyl-[acp] + NADPH + H+ -> a (3R)-3-hydroxybutanoyl-[acp] + NADP+ | cytosol | - | LF82_0608 | -
4.2.1.58-RXN: (3R)-3-hydroxybutanoyl-[acyl-carrier-protein] hydratase | a (3R)-3-hydroxybutanoyl-[acp] -> H2O + a (2E)-but-2-enoyl-[acp] | cytosol | - | LF82_0604 | -
RXN-9516: 3-oxo-hexanoyl-[acyl-carrier protein] synthase | a butanoyl-[acp] + a malonyl-[acp] + H+ -> a 3-oxohexanoyl-[acp] + CO2 + a soluble [acyl-carrier protein] | cytosol | - | (LF82_0607) or (LF82_0605) or (LF82_0609) | -
RXN-9518: 3-hydroxyhexanoyl-[acyl-carrier protein] reductase | a 3-oxohexanoyl-[acp] + NADPH + H+ -> a (3R)-3-hydroxyhexanoyl-[acp] + NADP+ | cytosol | - | LF82_0608 | -
RXN-9520: 3-hydroxydecanoyl-[acyl-carrier-protein] dehydratase | a (3R)-3-hydroxyhexanoyl-[acp] -> a (2E)-hex-2-enoyl-[acp] + H2O | cytosol | - | LF82_0604 | -
RXN-9523: 3-oxo-octanoyl-[acyl-carrier protein] synthase | a hexanoyl-[acp] + a malonyl-[acp] + H+ -> a 3-oxooctanoyl-[acp] + CO2 + a soluble [acyl-carrier protein] | cytosol | - | (LF82_0607) or (LF82_0605) or (LF82_0609) | -
RXN-9524: 3-oxo-octanoyl-[acyl-carrier protein] reductase | a 3-oxooctanoyl-[acp] + H+ + NADPH -> NADP+ + a (3R)-3-hydroxyoctanoyl-[acp] | cytosol | - | LF82_0608 | -
4.2.1.59-RXN: 3-hydroxydecanoyl-[acyl-carrier-protein] dehydratase | a (3R)-3-hydroxyoctanoyl-[acp] -> a (2E)-oct-2-enoyl-[acp] + H2O | cytosol | - | LF82_0604 | -

Genes: LF82_0604, LF82_0608, LF82_0607, LF82_0605, LF82_0609